Lactobacillus salivarius strain KLA006 (Tjmoutinho/Lactobacillus): genome-scale metabolic model of Ligilactobacillus salivarius
File 1624.87.xml in the GitHub repository Tjmoutinho/Lactobacillus.

The model has 1023 reactions, 1101 metabolites and 504 genes. Metabolites by compartment: cytosol 1013, extracellular 88.
The model file names no subsystems; reactions are grouped by the subsystem or pathway that their identifiers have in BiGG, VMH, KEGG or MetaCyc, so a group may be only a fragment of its pathway.

Subsystems (reactions, genes):
- Reactions with no subsystem: 278, 207
- Transport: 95, 67
- Exchange and demand reactions: 89, 0
- Purine metabolism: 44, 35
- Pyrimidine metabolism: 39, 36
- Glycolysis / Gluconeogenesis: 22, 28
- Glycine, serine and threonine metabolism: 18, 22
- Fatty acid biosynthesis: 18, 5
- Amino sugar and nucleotide sugar metabolism: 17, 21
- Porphyrin and chlorophyll metabolism: 16, 2
- Arginine and proline metabolism: 15, 17
- Galactose metabolism: 13, 16
- Pentose phosphate pathway: 13, 17
- Cysteine and methionine metabolism: 12, 12
- Ubiquinone and other terpenoid-quinone biosynthesis: 12, 6
- Pantothenate and CoA biosynthesis: 11, 6
- Alanine, aspartate and glutamate metabolism: 11, 15
- Glycerophospholipid metabolism: 10, 9
- Fructose and mannose metabolism: 10, 12
- One carbon pool by folate: 10, 6
- Propanoate metabolism: 8, 10
- Primary bile acid biosynthesis: 8, 4
- Pyruvate metabolism: 8, 12
- Terpenoid backbone biosynthesis: 8, 8
- Nicotinate and nicotinamide metabolism: 8, 7
- Peptidoglycan biosynthesis: 7, 4
- Streptomycin biosynthesis: 7, 9
- Fatty acid elongation: 7, 1
- Lysine biosynthesis: 7, 4
- Vitamin B6 metabolism: 7, 5
- Folate biosynthesis: 7, 3
- Pentose and glucuronate interconversions: 7, 10
- Naphthalene degradation: 7, 4
- Starch and sucrose metabolism: 6, 7
- Anthocyanin biosynthesis: 6, 1
- Thiamine metabolism: 6, 5
- Geraniol degradation: 5, 3
- Glyoxylate and dicarboxylate metabolism: 5, 4
- Glutathione metabolism: 4, 5
- Phenylalanine metabolism: 4, 4
- Glycerolipid metabolism: 4, 6
- Atrazine degradation: 4, 3
- Valine, leucine and isoleucine degradation: 4, 2
- Retinol metabolism: 4, 4
- Histidine metabolism: 4, 4
- Methane metabolism: 3, 6
- alpha-Linolenic acid metabolism: 3, 1
- Taurine and hypotaurine metabolism: 3, 6
- Fatty Acid Degradation: 3, 4
- Steroid biosynthesis: 3, 1
- Carbon fixation in photosynthetic organisms: 3, 4
- D-Alanine metabolism: 3, 3
- Phenylalanine, tyrosine and tryptophan biosynthesis: 3, 3
- Drug metabolism - cytochrome P450: 3, 3
- Tryptophan metabolism: 3, 2
- D-Glutamine and D-glutamate metabolism: 3, 3
- Sphingolipid metabolism: 2, 1
- Benzoate degradation: 2, 2
- Limonene and pinene degradation: 2, 1
- glycerol-3-phosphate to cytochrome bo oxidase electron transfer: 2, 1
- beta-Alanine metabolism: 2, 3
- Ascorbate and aldarate metabolism: 2, 2
- Inositol phosphate metabolism: 2, 1
- Riboflavin metabolism: 2, 1
- Aminobenzoate degradation: 2, 2
- Ether lipid metabolism: 2, 1
- superpathway of chorismate metabolism: 2, 1
- Polycyclic aromatic hydrocarbon degradation: 2, 1
- Lysine degradation: 2, 1
- Chloroalkane and chloroalkene degradation: 2, 3
- Carotenoid biosynthesis: 2, 4
- Glycosphingolipid biosynthesis - ganglio series: 2, 2
- Drug metabolism - other enzymes: 2, 2
- Tyrosine metabolism: 2, 5
- glycine betaine biosynthesis IV (from glycine): 2, 0
- S-adenosyl-L-methionine cycle I: 1, 1
- (aminomethyl)phosphonate degradation: 1, 1
- Phosphonate and phosphinate metabolism: 1, 1
- pyruvate fermentation to opines: 1, 1
- L-proline biosynthesis II (from arginine): 1, 3
- poly(ribitol phosphate) wall teichoic acid biosynthesis I (B. subtilis): 1, 1
- fructan biosynthesis: 1, 1
- glycerol degradation I: 1, 3
- citrate lyase activation: 1, 1
- Butirosin and neomycin biosynthesis: 1, 1
- Clavulanic acid biosynthesis: 1, 2
- acetyl-CoA fermentation to butanoate II: 1, 1
- Synthesis and degradation of ketone bodies: 1, 1
- Lipoic acid metabolism: 1, 1
- succinoglycan biosynthesis: 1, 1
- Flavone and flavonol biosynthesis: 1, 1
- Butanoate metabolism: 1, 1
- rubber biosynthesis: 1, 1
- Nitrogen metabolism: 1, 1
- sophoraflavanone G biosynthesis: 1, 1
- galactitol degradation: 1, 2
- glycerol degradation V: 1, 3
- heterolactic fermentation: 1, 1
- ATP biosynthesis: 1, 5
- Citrate cycle (TCA cycle): 1, 1
- Lipopolysaccharide biosynthesis: 1, 1
- superpathway of methylglyoxal degradation: 1, 2
- aerobic respiration I (cytochrome c): 1, 3
- lactose degradation II: 1, 1
- Toluene degradation: 1, 1
- Penicillin and cephalosporin biosynthesis: 1, 1
- Cyanoamino acid metabolism: 1, 1
- Selenocompound metabolism: 1, 1
- Metabolism of xenobiotics by cytochrome P450: 1, 3
- L-methionine salvage from L-homocysteine: 1, 1
- L-lysine biosynthesis V: 1, 1
- Styrene degradation: 1, 1
- C5-Branched dibasic acid metabolism: 1, 1
- sedoheptulose bisphosphate bypass: 1, 4
- Polyketide sugar unit biosynthesis: 1, 2
- pentose phosphate pathway (oxidative branch) I: 1, 1
- 2'-deoxymugineic acid phytosiderophore biosynthesis: 1, 1
- superpathway of pentose and pentitol degradation: 1, 1
- enterobacterial common antigen biosynthesis: 1, 0
- L-leucine degradation I: 1, 0
- superpathway of ergosterol biosynthesis I: 1, 0
- L-isoleucine degradation I: 1, 0

Biomass reaction GramPositiveBiomass auto biomass: 41.2914 ATP + 0.00793966 NAD + 0.00793966 NADP + 0.00793966 CoA + 0.00793966 FAD + 0.00793966 Pyridoxal phosphate + 0.00793966 S-Adenosyl-L-methionine + 0.261005 L-Glutamate + 0.00793966 Heme + 0.00793966 Mn2+ + 0.409331 Glycine + 0.00793966 Zn2+ + 0.267561 L-Alanine + 0.0424026 GTP + 0.323695 L-Lysine + 0.148326 L-Aspartate + 0.00793966 GSH + 0.00793966 Sulfate + 0.193398 L-Arginine + 0.0261242 CTP + 0.261005 L-Glutamine + 0.216753 L-Serine + 0.00793966 TPP + 0.00793966 Cu2+ + 0.113498 L-Methionine + 0.0282247 UTP + 0.00793966 Ca2+ + 0.0544956 L-Tryptophan + 0.176189 L-Phenylalanine + 41.257 H+ + 0.11104 L-Tyrosine + 0.056954 L-Cysteine + 0.00793966 Tetrahydrofolate + 0.00793966 Cl- + 0.34746 L-Leucine + 0.0180272 dATP + 0.00793966 Putrescine + 0.0819482 L-Histidine + 0.161028 L-Proline + 0.148326 L-Asparagine + 0.00793966 Co2+ + 0.307716 L-Valine + 0.186842 L-Threonine + 0.00793966 Calomide + 0.00793966 10-Formyltetrahydrofolate + 0.00793966 K+ + 0.00793966 Riboflavin + 0.00885097 dGTP + 0.00793966 Mg + 0.00793966 Spermidine + 0.270429 L-Isoleucine + 0.00793966 5-Methyltetrahydrofolate + 0.00885097 dCTP + 0.0180272 TTP + 0.00793966 Siroheme + 0.00180606 Bactoprenyl diphosphate + 0.00793966 Fe2+ + 0.00793966 fe3 + 0.00180606 tcam + 0.00793966 ACP + 0.00793966 2-Demethylmenaquinone 8 + 0.00793966 Menaquinone 8 + 0.00858713 phosphatidylethanolamine dioctadecanoyl + 0.00858713 Phosphatidylglycerol dioctadecanoyl + 0.00793966 Ubiquinone-8 + 0.00180606 Peptidoglycan polymer (n subunits) + 0.00180606 glycerol teichoic acid (n=45), linked, unsubstituted + 0.00180606 glycerol teichoic acid (n=45), linked, D-ala substituted + 0.00180606 glycerol teichoic acid (n=45), linked, glucose substituted + 0.00858713 Diisoheptadecanoylphosphatidylethanolamine + 0.00858713 Dianteisoheptadecanoylphosphatidylethanolamine + 0.00858713 Diisoheptadecanoylphosphatidylglycerol + 0.00858713 Dianteisoheptadecanoylphosphatidylglycerol + 0.00180606 Stearoyllipoteichoic acid (n=24), linked, unsubstituted + 0.00180606 Isoheptadecanoyllipoteichoic acid (n=24), linked, unsubstituted + 0.00180606 Anteisoheptadecanoyllipoteichoic acid (n=24), linked, unsubstituted + 0.00180606 Stearoyllipoteichoic acid (n=24), linked, glucose substituted + 0.00180606 Isoheptadecanoyllipoteichoic acid (n=24), linked, glucose substituted + 0.00180606 Anteisoheptadecanoyllipoteichoic acid (n=24), linked, glucose substituted + 0.00180606 Stearoyllipoteichoic acid (n=24), linked, N-acetyl-D-glucosamine + 0.00180606 Isoheptadecanoyllipoteichoic acid (n=24), linked, N-acetyl-D-glucosamine + 0.00180606 Anteisoheptadecanoyllipoteichoic acid (n=24), linked, N-acetyl-D-glucosamine + 0.00180606 Stearoyllipoteichoic acid (n=24), linked, D-alanine substituted + 0.00180606 Isoheptadecanoyllipoteichoic acid (n=24), linked, D-alanine substituted + 0.00180606 Anteisoheptadecanoyllipoteichoic acid (n=24), linked, D-alanine substituted + 0.00858713 Stearoylcardiolipin (B. subtilis) + 0.00858713 Isoheptadecanoylcardiolipin (B. subtilis) + 0.00858713 Anteisoheptadecanoylcardiolipin (B. subtilis) + Protein biosynthesis + DNA replication + RNA transcription => 45.354 H2O + 41.257 ADP + 41.2491 Phosphate + 0.184902 PPi + 0.00793966 Dimethylbenzimidazole + 0.00793966 Cobinamide + Biomass + 0.00793966 apo-ACP + 0.00722423 Peptidoglycan polymer (n-1 subunits)